filtered-Reactions.tbl (DriesClose/Validation-PaRMMoSaHN): trehalose degradation V
Organism: an organism or community that the file does not name
5 reactions and 2 genes.

1. alpha-D-Glucose 1-phosphate 1,6-phosphomutase, EC 5.4.2.2, 2.7.5.1
   Glucose-1-phosphate ⇌ D-glucose-6-phosphate  (cytosol)
   Genes: HFBJIN_05355

2. D-Ribose 1,5-phosphomutase, EC 5.4.2.7, 2.7.5.6
   Ribose 1-phosphate ⇌ ribose-5-phosphate  (cytosol)
   Genes: HFBJIN_05355 or HFBJIN_16230

3. alpha-D-Hexose 1-phosphate 1,6-phosphomutase, EC 5.4.2.2, 2.7.5.1
   alpha-D-Hexose 1-phosphate ⇌ alpha-D-Hexose 6-phosphate  (cytosol)
   Genes: HFBJIN_05355

4. alpha-D-glucose 1,6-phosphomutase, EC 5.4.2.2, 2.7.5.1
   Glucose-1-phosphate ⇌ beta-D-Glucose 6-phosphate  (cytosol)
   Genes: HFBJIN_05355

5. D-Ribose 1,5-phosphomutase, EC 5.4.2.7, 2.7.5.6
   Ribose 1-phosphate ⇌ alpha-D-Ribose 5-phosphate  (cytosol)
   Genes: HFBJIN_05355 or HFBJIN_16230